One subsystem of 1720194.0 (lanl/friendlyNets), a genome-scale metabolic model of Clostridium sp. AT4: 14 reactions and 11 genes.
The model file names no subsystems; reactions are grouped by the subsystem or pathway that their identifiers have in BiGG, VMH, KEGG or MetaCyc, so a group may be only a fragment of its pathway.

1. ATP:shikimate 3-phosphotransferase, EC 2.7.1.71
   Shikimate + ATP -> 3-phosphoshikimate + ADP + H+  (cytosol)
   Genes: WP_066544220.1 or WP_066547455.1

2. Phosphoenolpyruvate:3-phosphoshikimate 5-O-(1-carboxyvinyl)-transferase, EC 2.5.1.19
   Phosphoenolpyruvate + 3-phosphoshikimate <-> Phosphate + 5-O--1-Carboxyvinyl-3-phosphoshikimate  (cytosol)
   Genes: WP_066549126.1

3. 5-O-(1-Carboxyvinyl)-3-phosphoshikimate phosphate-lyase (chorismate-forming), EC 4.2.3.5
   5-O--1-Carboxyvinyl-3-phosphoshikimate -> Phosphate + Chorismate  (cytosol)
   Genes: WP_066544963.1

4. Chorismate pyruvatemutase, EC 5.4.99.5
   Chorismate -> Prephenate  (cytosol)
   Genes: WP_066550504.1 or WP_066550504.1 or WP_066547455.1

5. Prephenate:NAD+ oxidoreductase(decarboxylating), EC 1.3.1.12
   Prephenate + NAD -> p-hydroxyphenylpyruvate + NADH + CO2  (cytosol)
   Genes: WP_066549122.1 or WP_066549126.1

6. Prephenate:NADP+ oxidoreductase(decarboxylating), EC 1.3.1.13
   NADP + Prephenate -> NADPH + CO2 + p-hydroxyphenylpyruvate  (cytosol)
   Genes: WP_066549122.1

7. prephenate hydro-lyase (decarboxylating; phenylpyruvate-forming), EC 4.2.1.51, 4.2.1.91
   H+ + Prephenate -> Phenylpyruvate + H2O + CO2  (cytosol)
   Genes: WP_066550504.1 or WP_066550504.1 or WP_066547455.1

8. Shikimate:NADP+ 3-oxidoreductase, EC 1.1.1.25, 1.1.1.282
   NADP + Shikimate <-> 3-Dehydroshikimate + NADPH + H+  (cytosol)
   Genes: WP_066547453.1

9. shikimate:NAD+ 3-oxidoreductase, EC 1.1.1.-, 1.1.1.282
   NAD + Shikimate <-> NADH + H+ + 3-Dehydroshikimate  (cytosol)
   Genes: WP_066547453.1

10. L-quinate:NAD+ 3-oxidoreductase, EC 1.1.1.24, 1.1.1.282
   Quinate + NAD <-> NADH + H+ + 5-Dehydroquinate  (cytosol)
   Genes: WP_066547453.1

11. 3-Dehydroquinate hydro-lyase, EC 4.2.1.10
   5-Dehydroquinate -> H2O + 3-Dehydroshikimate  (cytosol)
   Genes: WP_066547406.1

12. L-quinate:NADP+ 3-oxidoreductase, EC 1.1.1.282
   NADP + Quinate <-> NADPH + H+ + 5-Dehydroquinate  (cytosol)
   Genes: WP_066547453.1

13. Phosphoenolpyruvate:D-erythrose-4-phosphate C-(1-carboxyvinyl)transferase (phosphate hydrolysing, 2-carboxy-2-oxoethyl-forming), EC 2.5.1.54, 4.1.2.15
   H2O + Phosphoenolpyruvate + D-Erythrose4-phosphate -> Phosphate + DAHP  (cytosol)
   Genes: WP_066543726.1 and WP_066549117.1

14. 2-Dehydro-3-deoxy-D-arabino-heptonate 7-phosphate phosphate-lyase (cyclyzing), EC 4.2.3.4
   DAHP -> 5-Dehydroquinate + Phosphate  (cytosol)
   Genes: WP_066548479.1

Genes: WP_066544220.1, WP_066547455.1, WP_066549122.1, WP_066549126.1, WP_066548479.1, WP_066550504.1, WP_066547453.1, WP_066544963.1, WP_066547406.1, WP_066543726.1, WP_066549117.1

Subsystem: Phenylalanine, tyrosine and tryptophan biosynthesis